One subsystem of 1423802.4 (emmamglass/ProbioticsAndWomensHealth), a genome-scale metabolic model of Lentilactobacillus senioris DSM 24302 = JCM 17472: 13 reactions and 14 genes.
The model file names no subsystems; reactions are grouped by the subsystem or pathway that their identifiers have in BiGG, VMH, KEGG or MetaCyc, so a group may be only a fragment of its pathway.
Gene identifiers with a prefix, such as ooe:OEOE_1299, appear to be sequence matches in KEGG and can belong to other species.

1. Succinate-Semialdehyde Dehydrogenase (Nad(P)+), EC 1.2.1.16, 1.2.1.79
   4-Oxobutanoate + H2O + NADP ⇌ Succinate + NADPH + 2 H+  (cytosol)
   Genes: ooe:OEOE_1299

2. Succinate-semialdehyde dehydrogenase, EC 1.2.1.16, 1.2.1.24
   H2O + NAD + 4-Oxobutanoate ⇌ NADH + Succinate + 2 H+  (cytosol)
   Genes: ooe:OEOE_1299

3. (S)-1-pyrroline-5-carboxylate:NAD+ oxidoreductase, EC 1.5.1.12
   2 H2O + NADP + 1-Pyrroline-5-carboxylate ⇌ NADPH + L-Glutamate + H+  (cytosol)

4. Glutamate-Ammonia Ligase, EC 6.3.1.2
   ATP + NH3 + L-Glutamate → ADP + Phosphate + L-Glutamine + H+  (cytosol)
   Genes: lcu:PL11_008690

5. GLUN, EC 3.5.1.2, 3.5.1.38, 6.3.5.4
   H2O + L-Glutamine → NH3 + L-Glutamate  (cytosol)
   Genes: haxi:HAALTHF_04080n or lpar:FAM21731_02375 or lbn:LBUCD034_1222

6. 2-oxoglutarate-glutamate aminotransferase, EC 2.6.1.1
   2-Oxoglutarate + L-Aspartate ⇌ Oxaloacetate + L-Glutamate  (cytosol)
   Genes: barb:AOA66_0838

7. Glucosamine--Fructose-6-Phosphate Aminotransferase (Isomerizing), EC 2.6.1.16
   L-Glutamine + D-fructose-6-phosphate ⇌ L-Glutamate + D-Glucosamine phosphate  (cytosol)
   Genes: lbh:Lbuc_1296

8. AS, EC 6.3.5.4
   H2O + ATP + L-Aspartate + L-Glutamine → PPi + AMP + L-Glutamate + 2 H+ + L-Asparagine  (cytosol)
   Genes: lcu:PL11_008335

9. ASNN, EC 3.5.1.1, 3.5.1.38
   L-Asparagine + H2O → L-Aspartate + NH3  (cytosol)
   Genes: lec:LGMK_02530 or lpar:FAM21731_01445

10. Aspartate Racemase, EC 5.1.1.13
   L-Aspartate ⇌ D-Aspartate  (cytosol)
   Genes: lbh:Lbuc_1238

11. L-Aspartate:ammonia ligase (AMP-forming), EC 6.3.1.1, 6.3.5.4
   ATP + NH3 + L-Aspartate → PPi + AMP + 2 H+ + L-Asparagine  (cytosol)
   Genes: lfm:LF20184_01395

12. L-Aspartate 4-Carboxy-Lyase (L-Alanine-Forming), EC 4.1.1.12
   L-Aspartate + H+ → CO2 + L-Alanine  (cytosol)
   Genes: lho:LOOC260_121710

13. L-Alanine:NAD+ oxidoreductase (deaminating), EC 1.4.1.1
   H2O + NAD + L-Alanine ⇌ NADH + NH3 + Pyruvate + H+  (cytosol)
   Genes: paci:A4V11_00165

Subsystem: Alanine, aspartate and glutamate metabolism